One subsystem of draft (petemeng/metagenomics-best-practices), a genome-scale metabolic model of an organism or community that the file does not name: 16 reactions and 9 genes.
The model file names no subsystems; reactions are grouped by the subsystem or pathway that their identifiers have in BiGG, VMH, KEGG or MetaCyc, so a group may be only a fragment of its pathway.

1. Acetolactate synthase, EC 2.2.1.6
   H+ + 2 Pyruvate → (S)-2-Acetolactate + CO2  (cytosol)
   Genes: TRUNC_070__k141_10972_20 or (TRUNC_070__k141_10972_20 and TRUNC_070__k141_10972_21)

2. Ketol-acid reductoisomerase (2,3-dihydroxy-3-methylbutanoate), EC 1.1.1.383, 1.1.1.86
   (R)-2,3-Dihydroxy-3-methylbutanoate + NADP+ ⇌ (S)-2-Acetolactate + H+ + NADPH  (cytosol)
   Genes: TRUNC_070__k141_10972_22

3. Dihydroxy-acid dehydratase (2,3-dihydroxy-3-methylbutanoate), EC 4.2.1.9
   (R)-2,3-Dihydroxy-3-methylbutanoate → 3-Methyl-2-oxobutanoate + H2O  (cytosol)
   Genes: TRUNC_070__k141_20443_144

4. 2-isopropylmalate synthase, EC 2.3.3.13
   3-Methyl-2-oxobutanoate + Acetyl-CoA + H2O → 3-Carboxy-3-hydroxy-4-methylpentanoate + CoA + H+  (cytosol)
   Genes: TRUNC_070__k141_10972_25

5. 2-isopropylmalate hydratase, EC 4.2.1.33
   2-Isopropylmaleate + H2O ⇌ 3-Carboxy-3-hydroxy-4-methylpentanoate  (cytosol)
   Genes: TRUNC_070__k141_21507_23 and TRUNC_070__k141_21507_25

6. Valine dehydrogenase, EC 1.4.1.23, 1.4.1.9
   H2O + NAD+ + L-Valine ⇌ 3-Methyl-2-oxobutanoate + H+ + NADH + Ammonium  (cytosol)

7. Isoleucine transaminase, EC 2.6.1.42
   2-Oxoglutarate + L-Isoleucine ⇌ (S)-3-Methyl-2-oxopentanoate + L-Glutamate  (cytosol)

8. 3-isopropylmalate dehydrogenase, EC 1.1.1.85
   3-Carboxy-2-hydroxy-4-methylpentanoate + NAD+ → 3-Carboxy-4-methyl-2-oxopentanoate + H+ + NADH  (cytosol)
   Genes: TRUNC_070__k141_21507_22

9. 2-Oxo-4-methyl-3-carboxypentanoate decarboxylation, EC 1.1.1.85
   3-Carboxy-4-methyl-2-oxopentanoate + H+ → 4-Methyl-2-oxopentanoate + CO2  (cytosol)
   Genes: none (spontaneous)

10. L leucine dehydrogenase, EC 1.4.1.9
   H2O + L-Leucine + NAD+ ⇌ 4-Methyl-2-oxopentanoate + H+ + NADH + Ammonium  (cytosol)

11. 3-isopropylmalate dehydratase, EC 4.2.1.33
   3-Carboxy-2-hydroxy-4-methylpentanoate ⇌ 2-Isopropylmaleate + H2O  (cytosol)
   Genes: TRUNC_070__k141_21507_23 and TRUNC_070__k141_21507_25

12. L-threonine deaminase, EC 4.3.1.19
   L-Threonine → 2-Oxobutanoate + Ammonium  (cytosol)
   Genes: TRUNC_070__k141_21507_9

13. 2-aceto-2-hydroxybutanoate synthase, EC 2.2.1.6
   2-Oxobutanoate + H+ + Pyruvate → (S)-2-Aceto-2-hydroxybutanoate + CO2  (cytosol)
   Genes: TRUNC_070__k141_10972_20 or (TRUNC_070__k141_10972_20 and TRUNC_070__k141_10972_21)

14. Ketol-acid reductoisomerase (2-Acetolactate), EC 1.1.1.86
   (S)-2-Aceto-2-hydroxybutanoate + H+ + NADPH ⇌ (R)-2,3-Dihydroxy-3-methylpentanoate + NADP+  (cytosol)
   Genes: TRUNC_070__k141_10972_22

15. Dihydroxy-acid dehydratase (2,3-dihydroxy-3-methylpentanoate), EC 4.2.1.9
   (R)-2,3-Dihydroxy-3-methylpentanoate → (S)-3-Methyl-2-oxopentanoate + H2O  (cytosol)
   Genes: TRUNC_070__k141_20443_144

16. Isoleucine biosynthesi step i
   2-Oxobutanoate + Hydroxy ethyl Thiamin diphosphate → (S)-2-Aceto-2-hydroxybutanoate + Thiamine diphosphate  (cytosol)
   Genes: TRUNC_070__k141_10972_20

Genes: TRUNC_070__k141_10972_20, TRUNC_070__k141_10972_21, TRUNC_070__k141_20443_144, TRUNC_070__k141_21507_22, TRUNC_070__k141_21507_23, TRUNC_070__k141_21507_25, TRUNC_070__k141_10972_25, TRUNC_070__k141_10972_22, TRUNC_070__k141_21507_9

Subsystem: Valine, leucine, and isoleucine metabolism